KBase model GCF_001941825.1: Valine, leucine and isoleucine biosynthesis
Organism: Massilia putida
8 reactions and 7 genes.
The model file names no subsystems; reactions are grouped by the subsystem or pathway that their identifiers have in BiGG, VMH, KEGG or MetaCyc, so a group may be only a fragment of its pathway.

1. acetyl-CoA:3-methyl-2-oxobutanoate C-acetyltransferase (thioester-hydrolysing, carboxymethyl-forming) (rxn00902_c0), EC 2.3.3.13, 4.1.3.12
   H2O + Acetyl-CoA + 3-Methyl-2-oxobutanoate => CoA + H+ + 2-Isopropylmalate  (cytosol)
   Genes: BVG12_RS29835
   KEGG R01213

2. 2-Isopropylmalate hydro-lyase (rxn02789_c0), EC 4.2.1.33
   2-Isopropylmalate <=> H2O + 2-Isopropylmaleate  (cytosol)
   Genes: BVG12_RS12695 or BVG12_RS12705 or (BVG12_RS12695 and BVG12_RS12705)
   KEGG R03968

3. 3-Isopropylmalate hydro-lyase (rxn02811_c0), EC 4.2.1.33
   3-Isopropylmalate <=> H2O + 2-Isopropylmaleate  (cytosol)
   Genes: BVG12_RS12695 or BVG12_RS12705 or (BVG12_RS12695 and BVG12_RS12705)
   KEGG R04001

4. (S)-2-Aceto-2-hydroxybutanoate:NADP+ oxidoreductase (isomerizing) (rxn03436_c0), EC 1.1.1.86, 5.4.99.3
   2-Aceto-2-hydroxybutanoate <=> (R)-3-Hydroxy-3-methyl-2-oxopentanoate  (cytosol)
   Genes: BVG12_RS11330
   KEGG R05069

5. (R)-2,3-Dihydroxy-3-methylpentanoate:NADP+ oxidoreductase (isomerizing) (rxn03435_c0), EC 1.1.1.86
   NADP + 2,3-Dihydroxy-3-methylvalerate <=> NADPH + H+ + (R)-3-Hydroxy-3-methyl-2-oxopentanoate  (cytosol)
   Genes: BVG12_RS11330
   KEGG R05068

6. 3-Isopropylmalate:NAD+ oxidoreductase (rxn03062_c0), EC 1.1.1.85
   NAD + 3-Isopropylmalate <=> NADH + H+ + 2-isopropyl-3-oxosuccinate  (cytosol)
   Genes: BVG12_RS12690
   KEGG R04426

7. (R)-2,3-Dihydroxy-3-methylpentanoate hydro-lyase (rxn03437_c0), EC 4.2.1.9
   2,3-Dihydroxy-3-methylvalerate => H2O + 3MOP  (cytosol)
   Genes: BVG12_RS31430 and BVG12_RS14855
   KEGG R05070

8. (R)-2,3-Dihydroxy-3-methylbutanoate:NADP+ oxidoreductase (isomerizing) (rxn03068_c0), EC 1.1.1.86
   NADP + 2,3-Dihydroxy-isovalerate <=> NADPH + H+ + 2-Oxo-3-hydroxyisovalerate  (cytosol)
   Genes: BVG12_RS11330
   KEGG R04440

Genes: BVG12_RS29835, BVG12_RS11330, BVG12_RS12695, BVG12_RS12705, BVG12_RS12690, BVG12_RS31430, BVG12_RS14855